One subsystem of B_wexlerae (DriesClose/Validation-PaRMMoSaHN), a genome-scale metabolic model of an organism or community that the file does not name: 10 reactions and 6 genes.

1. alpha-D-Glucose 1-phosphate 1,6-phosphomutase, EC 5.4.2.2, 2.7.5.1
   Glucose-1-phosphate ⇌ D-glucose-6-phosphate  (cytosol)
   Genes: KMAKEL_07510

2. D-Ribose 1,5-phosphomutase, EC 5.4.2.7, 2.7.5.6
   Ribose 1-phosphate ⇌ ribose-5-phosphate  (cytosol)
   Genes: KMAKEL_07510 or KMAKEL_08225

3. dTTP:alpha-D-glucose-1-phosphate thymidylyltransferase, EC 2.7.7.24
   Glucose-1-phosphate + TTP ⇌ PPi + dTDPglucose  (cytosol)
   Genes: KMAKEL_01395

4. dTDPglucose 4,6-hydro-lyase, EC 4.2.1.46
   dTDPglucose → H2O + dTDP-4-oxo-6-deoxy-D-glucose  (cytosol)
   Genes: KMAKEL_01400

5. dTDP-4-dehydro-6-deoxy-D-glucose 3,5-epimerase, EC 5.1.3.13
   dTDP-4-oxo-6-deoxy-D-glucose ⇌ dTDP-4-oxo-L-rhamnose  (cytosol)
   Genes: KMAKEL_05215

6. dTDP-6-deoxy-L-mannose:NADP+ 4-oxidoreductase, EC 1.1.1.133
   NADP + dTDP-rhamnose ⇌ H+ + NADPH + dTDP-4-oxo-L-rhamnose  (cytosol)
   Genes: KMAKEL_01405

7. alpha-D-Hexose 1-phosphate 1,6-phosphomutase, EC 5.4.2.2, 2.7.5.1
   alpha-D-Hexose 1-phosphate ⇌ alpha-D-Hexose 6-phosphate  (cytosol)
   Genes: KMAKEL_07510

8. dTDP-6-deoxy-L-mannose:NADP+ 4-oxidoreductase, EC 1.1.1.133
   NADP + GDP-L-rhamnose ⇌ H+ + NADPH + GDP-4-oxo-L-rhamnose  (cytosol)
   Genes: KMAKEL_01405

9. alpha-D-glucose 1,6-phosphomutase, EC 5.4.2.2, 2.7.5.1
   Glucose-1-phosphate ⇌ beta-D-Glucose 6-phosphate  (cytosol)
   Genes: KMAKEL_07510

10. D-Ribose 1,5-phosphomutase, EC 5.4.2.7, 2.7.5.6
   Ribose 1-phosphate ⇌ alpha-D-Ribose 5-phosphate  (cytosol)
   Genes: KMAKEL_07510 or KMAKEL_08225

Genes: KMAKEL_07510, KMAKEL_08225, KMAKEL_01395, KMAKEL_01400, KMAKEL_05215, KMAKEL_01405

Subsystem: dTDP-L-rhamnose biosynthesis